Alanine and Aspartate Metabolism in Enterococcus hirae ATCC 9790
Subsystem of EMBL GEMs Enterococcus hirae ATCC 9790, a genome-scale metabolic model of Enterococcus hirae ATCC 9790. It holds 5 reactions and 8 genes.
The model file names no subsystems; reactions are grouped by the subsystem or pathway that their identifiers have in BiGG, VMH, KEGG or MetaCyc, so a group may be only a fragment of its pathway.

- L-Alanine <=> D-Alanine in the cytosol. Alanine racemase (EC 5.1.1.1), encoded by alr [WP_010720331_1].
- 2-Oxoglutarate + L-Alanine <=> L-Glutamate + Pyruvate in the cytosol. L-alanine transaminase (EC 2.6.1.2), encoded by I6I80_RS02565 [WP_010737412_1].
- 2-Oxoglutarate + L-Aspartate <=> L-Glutamate + Oxaloacetate in the cytosol. Aspartate transaminase (EC 2.6.1.1), encoded by I6I80_RS07845 [WP_010737144_1] or I6I80_RS06150 [WP_010737933_1].
- L-Asparagine + H2O => L-Aspartate + Ammonium in the cytosol. L-asparaginase (EC 3.5.1.38), encoded by I6I80_RS07345 [WP_010718737_1] or I6I80_RS06755 [WP_010738001_1].
- L-Aspartate + ATP + L-Glutamine + H2O => AMP + L-Asparagine + L-Glutamate + H+ + Diphosphate in the cytosol. Asparagine synthase (glutamine-hydrolysing) (EC 6.3.5.4), encoded by purF [WP_010737440_1] or asnB [WP_010737809_1].

Genes: alr, I6I80_RS02565, I6I80_RS07345, I6I80_RS06755, purF, asnB, I6I80_RS07845, I6I80_RS06150